De Novo Triacylglycerol Biosynthesis TG(22:6(4Z,7Z,10Z,13Z,16Z,19Z)/24:1(15Z)/24:1(15Z)) (SMP0077146, PW078162)

Organism: Bos taurus
Category: Metabolic

Summary
A triglyceride (TG, triacylglycerol, TAG, or triacylglyceride) is an ester derived from glycerol and three fatty acids. Triglycerides are the main constituents of body fat in humans and other animals, as well as vegetable fat. They are also present in the blood to enable the bidirectional transference of adipose fat and blood glucose from the liver, and are a major component of human skin oils (Wikipedia). De novo biosynthesis of triglycerides is also known as the phosphatidic acid pathway, and it is mainly associated with the liver and adipose tissue. All membrane-localized enzymes are coloured dark green in the image. First, dihydroxyacetone phosphate (or glycerone phosphate) from glycolysis is used by the cytosolic enzyme glycerol-3-phosphate dehydrogenase [NAD(+)] to synthesize sn-glycerol 3-phosphate. Second, the mitochondrial outer membrane enzyme glycerol-3-phosphate acyltransferase esterifies an acyl-group to the sn-1 position of sn-glycerol 3-phosphate to form 1-acyl-sn-glycerol 3-phosphate (lysophosphatidic acid or LPA). The next three steps are localized to the endoplasmic reticulum membrane. The enzyme 1-acyl-sn-glycerol-3-phosphate acyltransferase converts LPA into phosphatidic acid (1,2-diacyl-sn-glycerol 3-phosphate) by esterifying an acyl-group to the sn-2 position of the glycerol backbone. Next, magnesium-dependent phosphatidate phosphatase catalyzes the conversion of phosphatidic acid into diacylglycerol. Last, the enzyme diacylglycerol O-acyltransferase synthesizes triacylglycerol from diacylglycerol and a fatty acyl-CoA.

Steps
1. NADH + Dihydroxyacetone phosphate + Hydrogen Ion => NAD + Glycerol 3-phosphate; catalysed by Glycerol-3-phosphate dehydrogenase [NAD(+)], cytoplasmic (GPD1)
2. Docosahexaenoyl-CoA + Glycerol 3-phosphate => Coenzyme A + LPA(22:6(4Z,7Z,10Z,13Z,16Z,19Z)/0:0); catalysed by Dihydroxyacetone phosphate acyltransferase (GNPAT)
3. Transport: LPA(22:6(4Z,7Z,10Z,13Z,16Z,19Z)/0:0) [Mitochondrial Outer Membrane] => LPA(22:6(4Z,7Z,10Z,13Z,16Z,19Z)/0:0) [Endoplasmic Reticulum Membrane]
4. Nervonoyl-CoA + LPA(22:6(4Z,7Z,10Z,13Z,16Z,19Z)/0:0) => Coenzyme A + PA(22:6(4Z,7Z,10Z,13Z,16Z,19Z)/24:1(15Z)); catalysed by 1-acyl-sn-glycerol-3-phosphate acyltransferase alpha (AGPAT1)
5. Water + PA(22:6(4Z,7Z,10Z,13Z,16Z,19Z)/24:1(15Z)) => DG(22:6(4Z,7Z,10Z,13Z,16Z,19Z)/24:1(15Z)/0:0) + Phosphate; catalysed by Lipin 1 (LPIN1)
6. Nervonoyl-CoA + DG(22:6(4Z,7Z,10Z,13Z,16Z,19Z)/24:1(15Z)/0:0) => Coenzyme A + TG(22:6(4Z,7Z,10Z,13Z,16Z,19Z)/24:1(15Z)/24:1(15Z)); catalysed by Diacylglycerol O-acyltransferase 1 (DGAT1)

Linked pathways
Glycolysis via Dihydroxyacetone phosphate

Proteins
Glycerol-3-phosphate dehydrogenase [NAD(+)], cytoplasmic (GPD1, Q5EA88); Dihydroxyacetone phosphate acyltransferase (GNPAT, A4IF87); Lipin 1 (LPIN1, E1BPE8); Diacylglycerol O-acyltransferase 1 (DGAT1, Q8MK44); 1-acyl-sn-glycerol-3-phosphate acyltransferase alpha (AGPAT1, Q95JH2)

Metabolites
Coenzyme A; DG(22:6(4Z,7Z,10Z,13Z,16Z,19Z)/24:1(15Z)/0:0); Dihydroxyacetone phosphate; Docosahexaenoyl-CoA; Glycerol 3-phosphate; Hydrogen Ion; LPA(22:6(4Z,7Z,10Z,13Z,16Z,19Z)/0:0); NAD; NADH; Nervonoyl-CoA; PA(22:6(4Z,7Z,10Z,13Z,16Z,19Z)/24:1(15Z)); Phosphate; TG(22:6(4Z,7Z,10Z,13Z,16Z,19Z)/24:1(15Z)/24:1(15Z)); Water